prolinebiosynthesisIII in an organism or community that the file does not name
Subsystem of PlantCoreMetabolism v2.0.0 (sshameer/Sorghum), a genome-scale metabolic model of an organism or community that the file does not name. It holds 5 reactions.

1. ORNITHINE-GLU-AMINOTRANSFERASE-RXN:Ornithine--oxo-acid aminotransferase, EC 2.6.1.13
   L-ORNITHINE + 2-KETOGLUTARATE <-> L-Glutamate + L GLUTAMATE GAMMA SEMIALDEHYDE  (mitochondrion)

2. SPONTPRO-RXN:NIL
   L GLUTAMATE GAMMA SEMIALDEHYDE <-> H+ + H2O + L-DELTA-PYRROLINE_5-CARBOXYLATE  (mitochondrion)

3. SPONTPRO-RXN:NIL
   L-GLUTAMATE-GAMMA-SEMIALDEHYDE_c <-> L-DELTA1-PYRROLINE-5-CARBOXYLATE_c + H2O  (cytoplasm)

4. PYRROLINECARBREDUCT-RXN:Pyrroline-5-carboxylate reductase, EC 1.5.1.2
   NADH + H+ + L-DELTA1-PYRROLINE-5-CARBOXYLATE_c -> L-Proline + NAD  (cytoplasm)

5. PYRROLINECARBREDUCT-RXN:Pyrroline-5-carboxylate reductase, EC 1.5.1.2
   NADPH + H+ + L-DELTA1-PYRROLINE-5-CARBOXYLATE_c -> L-Proline + NADP  (cytoplasm)